L-ornithine biosynthesis II in an organism or community that the file does not name
Subsystem of 378_genome (pavan-kumar-s/community_modelling), a genome-scale metabolic model of an organism or community that the file does not name. It holds 7 reactions and 10 genes.

1. (S)-4-Amino-5-oxopentanoate:NADP+ 5-oxidoreductase (rxn02990_c0), EC 1.2.1.41
   NADPH + L-Glutamyl 1-phosphate -> Phosphate + NADP + L-Glutamate1-semialdehyde  (cytosol)
   Genes: NODE_1_2312686_2313930

2. ATP:L-glutamate 5-phosphotransferase (rxn00179_c0), EC 2.7.2.11
   ATP + L-Glutamate <-> ADP + L-Glutamyl 5-phosphate  (cytosol)
   Genes: NODE_1_2311619_2312668
   KEGG R00239; MetaNetX MNXR100277

3. L-glutamate-5-semialdehyde:NADP+ 5-oxidoreductase (phosphorylating) (rxn02373_c0), EC 1.2.1.41
   H+ + NADPH + L-Glutamyl 5-phosphate -> Phosphate + NADP + L-Glutamate5-semialdehyde  (cytosol)
   Genes: NODE_1_2312686_2313930
   KEGG R03313; MetaNetX MNXR99896

4. L-Ornithine:2-oxo-acid aminotransferase (rxn00467_c0), EC 2.6.1.13
   2-Oxoglutarate + Ornithine <-> L-Glutamate + L-Glutamate5-semialdehyde  (cytosol)
   Genes: NODE_2_334727_333549
   KEGG R00667; MetaNetX MNXR102220

5. L-Glutamate:NAD+ oxidoreductase (deaminating) (rxn00182_c0), EC 1.4.1.2
   H2O + NAD + L-Glutamate <-> H+ + NADH + 2-Oxoglutarate + NH3  (cytosol)
   Genes: NODE_3_205740_207068 or NODE_3_197782_199110
   KEGG R00243; MetaNetX MNXR100085

6. L-Glutamate:NADP+ oxidoreductase (deaminating) (rxn00184_c0), EC 1.4.1.4
   H2O + L-Glutamate + NADP <-> H+ + 2-Oxoglutarate + NADPH + NH3  (cytosol)
   Genes: (NODE_3_349627_348254 or NODE_4_195276_193855) and (NODE_3_205749_207071 or NODE_3_197800_199113) and NODE_4_199789_195305
   KEGG R00248; MetaNetX MNXR100086

7. L-ornithine:2-oxoglutarate aminotransferase (rxn00468_c0), EC 2.6.1.13
   2-Oxoglutarate + Ornithine -> H+ + H2O + L-Glutamate + 3,4-Dihydro-2H-Pyrrole-2-carboxylate  (cytosol)
   Genes: NODE_2_334727_333549
   KEGG R00668; MetaNetX MNXR106635